A KEGG organism pathway
Organism: Listeria monocytogenes Finland 1998 (Prokaryotes > Bacteria > Bacilli > Listeria) (part 1 of 6)
Projected from a reference pathway through KEGG orthologs, so not all of it need apply to this organism.

## Reaction sequence 1
1. Acetyl-[acyl-carrier protein] + Malonyl-[acyl-carrier protein] <=> Acetoacetyl-[acp]. Acetyl-[acyl-carrier protein] + Malonyl-[acyl-carrier protein] <=> Acetoacetyl-[acp] + CO2 + Acyl-carrier protein (R04355, EC 2.3.1.179). Catalysed by 3-oxoacyl-[acyl-carrier-protein] synthase II: LMLG_0856.
2. Acetoacetyl-[acp] <=> (3R)-3-Hydroxybutanoyl-[acyl-carrier protein]. (3R)-3-Hydroxybutanoyl-[acyl-carrier protein] + NADP+ <=> Acetoacetyl-[acp] + NADPH + H+ (R04533, EC 1.1.1.100). Catalysed by 3-oxoacyl-[acyl-carrier protein] reductase: LMLG_1731, LMLG_2050, LMLG_3025.
3. (3R)-3-Hydroxybutanoyl-[acyl-carrier protein] <=> But-2-enoyl-[acyl-carrier protein]. (3R)-3-Hydroxybutanoyl-[acyl-carrier protein] <=> But-2-enoyl-[acyl-carrier protein] + H2O (R04428, EC 4.2.1.59). Catalysed by 3-hydroxyacyl-[acyl-carrier-protein] dehydratase: LMLG_1877.
4. But-2-enoyl-[acyl-carrier protein] <=> Butyryl-[acp]. Butyryl-[acp] + NAD+ <=> But-2-enoyl-[acyl-carrier protein] + NADH + H+ (R04429, EC 1.3.1.9). Catalysed by enoyl-[acyl-carrier protein] reductase I: LMLG_2712; enoyl-[acyl-carrier protein] reductase II: LMLG_1658. Alternatively: Butyryl-[acp] + NADP+ <=> But-2-enoyl-[acyl-carrier protein] + NADPH + H+ (R04430, EC 1.3.1.10, 1.3.1.104). Catalysed by enoyl-[acyl-carrier protein] reductase I: LMLG_2712; enoyl-[acyl-carrier protein] reductase III: LMLG_1553.
5. Butyryl-[acp] + Malonyl-[acyl-carrier protein] <=> 3-Oxohexanoyl-[acp]. Butyryl-[acp] + Malonyl-[acyl-carrier protein] <=> 3-Oxohexanoyl-[acp] + CO2 + Acyl-carrier protein (R04952, EC 2.3.1.179). Catalysed by 3-oxoacyl-[acyl-carrier-protein] synthase II: LMLG_0856.
6. 3-Oxohexanoyl-[acp] <=> (3R)-3-Hydroxyhexanoyl-[acyl-carrier protein]. (3R)-3-Hydroxyhexanoyl-[acyl-carrier protein] + NADP+ <=> 3-Oxohexanoyl-[acp] + NADPH + H+ (R04953, EC 1.1.1.100). Catalysed by 3-oxoacyl-[acyl-carrier protein] reductase: LMLG_1731, LMLG_2050, LMLG_3025.
7. (3R)-3-Hydroxyhexanoyl-[acyl-carrier protein] <=> trans-Hex-2-enoyl-[acp]. (3R)-3-Hydroxyhexanoyl-[acyl-carrier protein] <=> trans-Hex-2-enoyl-[acp] + H2O (R04954, EC 4.2.1.59). Catalysed by 3-hydroxyacyl-[acyl-carrier-protein] dehydratase: LMLG_1877.
8. trans-Hex-2-enoyl-[acp] <=> Hexanoyl-[acp]. Hexanoyl-[acp] + NAD+ <=> trans-Hex-2-enoyl-[acp] + NADH + H+ (R04955, EC 1.3.1.9). Catalysed by enoyl-[acyl-carrier protein] reductase I: LMLG_2712; enoyl-[acyl-carrier protein] reductase II: LMLG_1658. Alternatively: Hexanoyl-[acp] + NADP+ <=> trans-Hex-2-enoyl-[acp] + NADPH + H+ (R04956, EC 1.3.1.10, 1.3.1.104). Catalysed by enoyl-[acyl-carrier protein] reductase I: LMLG_2712; enoyl-[acyl-carrier protein] reductase III: LMLG_1553.
9. Hexanoyl-[acp] + Malonyl-[acyl-carrier protein] <=> 3-Oxooctanoyl-[acp]. Hexanoyl-[acp] + Malonyl-[acyl-carrier protein] <=> 3-Oxooctanoyl-[acp] + CO2 + Acyl-carrier protein (R04957, EC 2.3.1.179). Catalysed by 3-oxoacyl-[acyl-carrier-protein] synthase II: LMLG_0856.
10. 3-Oxooctanoyl-[acp] <=> (3R)-3-Hydroxyoctanoyl-[acyl-carrier protein]. (3R)-3-Hydroxyoctanoyl-[acyl-carrier protein] + NADP+ <=> 3-Oxooctanoyl-[acp] + NADPH + H+ (R04536, EC 1.1.1.100). Catalysed by 3-oxoacyl-[acyl-carrier protein] reductase: LMLG_1731, LMLG_2050, LMLG_3025.
11. (3R)-3-Hydroxyoctanoyl-[acyl-carrier protein] <=> trans-Oct-2-enoyl-[acp]. (3R)-3-Hydroxyoctanoyl-[acyl-carrier protein] <=> trans-Oct-2-enoyl-[acp] + H2O (R04537, EC 4.2.1.59). Catalysed by 3-hydroxyacyl-[acyl-carrier-protein] dehydratase: LMLG_1877.
12. trans-Oct-2-enoyl-[acp] <=> Octanoyl-[acp]. Octanoyl-[acp] + NAD+ <=> trans-Oct-2-enoyl-[acp] + NADH + H+ (R04958, EC 1.3.1.9). Catalysed by enoyl-[acyl-carrier protein] reductase I: LMLG_2712; enoyl-[acyl-carrier protein] reductase II: LMLG_1658. Alternatively: Octanoyl-[acp] + NADP+ <=> trans-Oct-2-enoyl-[acp] + NADPH + H+ (R04959, EC 1.3.1.10, 1.3.1.104). Catalysed by enoyl-[acyl-carrier protein] reductase I: LMLG_2712; enoyl-[acyl-carrier protein] reductase III: LMLG_1553.
13. Octanoyl-[acp] + Malonyl-[acyl-carrier protein] <=> 3-Oxodecanoyl-[acp]. Octanoyl-[acp] + Malonyl-[acyl-carrier protein] <=> 3-Oxodecanoyl-[acp] + CO2 + Acyl-carrier protein (R04960, EC 2.3.1.179). Catalysed by 3-oxoacyl-[acyl-carrier-protein] synthase II: LMLG_0856.
14. 3-Oxodecanoyl-[acp] <=> (3R)-3-Hydroxydecanoyl-[acyl-carrier protein]. (3R)-3-Hydroxydecanoyl-[acyl-carrier protein] + NADP+ <=> 3-Oxodecanoyl-[acp] + NADPH (R04534, EC 1.1.1.100). Catalysed by 3-oxoacyl-[acyl-carrier protein] reductase: LMLG_1731, LMLG_2050, LMLG_3025.
15. (3R)-3-Hydroxydecanoyl-[acyl-carrier protein] <=> trans-Dec-2-enoyl-[acp]. (3R)-3-Hydroxydecanoyl-[acyl-carrier protein] <=> trans-Dec-2-enoyl-[acp] + H2O (R04535, EC 4.2.1.59). Catalysed by 3-hydroxyacyl-[acyl-carrier-protein] dehydratase: LMLG_1877.
16. trans-Dec-2-enoyl-[acp] <=> Decanoyl-[acp]. Decanoyl-[acp] + NAD+ <=> trans-Dec-2-enoyl-[acp] + NADH + H+ (R04961, EC 1.3.1.9). Catalysed by enoyl-[acyl-carrier protein] reductase I: LMLG_2712; enoyl-[acyl-carrier protein] reductase II: LMLG_1658. Alternatively: Decanoyl-[acp] + NADP+ <=> trans-Dec-2-enoyl-[acp] + NADPH + H+ (R04962, EC 1.3.1.10, 1.3.1.104). Catalysed by enoyl-[acyl-carrier protein] reductase I: LMLG_2712; enoyl-[acyl-carrier protein] reductase III: LMLG_1553.
17. Decanoyl-[acp] + Malonyl-[acyl-carrier protein] <=> 3-Oxododecanoyl-[acp]. Decanoyl-[acp] + Malonyl-[acyl-carrier protein] <=> 3-Oxododecanoyl-[acp] + CO2 + Acyl-carrier protein (R04963, EC 2.3.1.179). Catalysed by 3-oxoacyl-[acyl-carrier-protein] synthase II: LMLG_0856.
18. 3-Oxododecanoyl-[acp] <=> (3R)-3-Hydroxydodecanoyl-[acyl-carrier protein]. (3R)-3-Hydroxydodecanoyl-[acyl-carrier protein] + NADP+ <=> 3-Oxododecanoyl-[acp] + NADPH + H+ (R04964, EC 1.1.1.100). Catalysed by 3-oxoacyl-[acyl-carrier protein] reductase: LMLG_1731, LMLG_2050, LMLG_3025.
19. (3R)-3-Hydroxydodecanoyl-[acyl-carrier protein] <=> trans-Dodec-2-enoyl-[acp]. (3R)-3-Hydroxydodecanoyl-[acyl-carrier protein] <=> trans-Dodec-2-enoyl-[acp] + H2O (R04965, EC 4.2.1.59). Catalysed by 3-hydroxyacyl-[acyl-carrier-protein] dehydratase: LMLG_1877.
20. trans-Dodec-2-enoyl-[acp] <=> Dodecanoyl-[acyl-carrier protein]. Dodecanoyl-[acyl-carrier protein] + NAD+ <=> trans-Dodec-2-enoyl-[acp] + NADH + H+ (R04724, EC 1.3.1.9). Catalysed by enoyl-[acyl-carrier protein] reductase I: LMLG_2712; enoyl-[acyl-carrier protein] reductase II: LMLG_1658. Alternatively: Dodecanoyl-[acyl-carrier protein] + NADP+ <=> trans-Dodec-2-enoyl-[acp] + NADPH + H+ (R04725, EC 1.3.1.10, 1.3.1.104). Catalysed by enoyl-[acyl-carrier protein] reductase I: LMLG_2712; enoyl-[acyl-carrier protein] reductase III: LMLG_1553.
21. Dodecanoyl-[acyl-carrier protein] + Malonyl-[acyl-carrier protein] <=> 3-Oxotetradecanoyl-[acp]. Dodecanoyl-[acyl-carrier protein] + Malonyl-[acyl-carrier protein] <=> 3-Oxotetradecanoyl-[acp] + CO2 + Acyl-carrier protein (R04726, EC 2.3.1.179). Catalysed by 3-oxoacyl-[acyl-carrier-protein] synthase II: LMLG_0856.
22. 3-Oxotetradecanoyl-[acp] <=> (3R)-3-Hydroxytetradecanoyl-[acyl-carrier protein]. (3R)-3-Hydroxytetradecanoyl-[acyl-carrier protein] + NADP+ <=> 3-Oxotetradecanoyl-[acp] + NADPH + H+ (R04566, EC 1.1.1.100). Catalysed by 3-oxoacyl-[acyl-carrier protein] reductase: LMLG_1731, LMLG_2050, LMLG_3025.
23. (3R)-3-Hydroxytetradecanoyl-[acyl-carrier protein] <=> trans-Tetradec-2-enoyl-[acp]. (3R)-3-Hydroxytetradecanoyl-[acyl-carrier protein] <=> trans-Tetradec-2-enoyl-[acp] + H2O (R04568, EC 4.2.1.59). Catalysed by 3-hydroxyacyl-[acyl-carrier-protein] dehydratase: LMLG_1877.
24. trans-Tetradec-2-enoyl-[acp] <=> Tetradecanoyl-[acp]. Tetradecanoyl-[acp] + NAD+ <=> trans-Tetradec-2-enoyl-[acp] + NADH + H+ (R04966, EC 1.3.1.9). Catalysed by enoyl-[acyl-carrier protein] reductase I: LMLG_2712; enoyl-[acyl-carrier protein] reductase II: LMLG_1658. Alternatively: Tetradecanoyl-[acp] + NADP+ <=> trans-Tetradec-2-enoyl-[acp] + NADPH + H+ (R04967, EC 1.3.1.10, 1.3.1.104). Catalysed by enoyl-[acyl-carrier protein] reductase I: LMLG_2712; enoyl-[acyl-carrier protein] reductase III: LMLG_1553.
25. Tetradecanoyl-[acp] + Malonyl-[acyl-carrier protein] <=> 3-Oxohexadecanoyl-[acp]. Tetradecanoyl-[acp] + Malonyl-[acyl-carrier protein] <=> 3-Oxohexadecanoyl-[acp] + CO2 + Acyl-carrier protein (R04968, EC 2.3.1.179). Catalysed by 3-oxoacyl-[acyl-carrier-protein] synthase II: LMLG_0856.
26. 3-Oxohexadecanoyl-[acp] <=> (3R)-3-Hydroxypalmitoyl-[acyl-carrier protein]. (3R)-3-Hydroxypalmitoyl-[acyl-carrier protein] + NADP+ <=> 3-Oxohexadecanoyl-[acp] + NADPH + H+ (R04543, EC 1.1.1.100). Catalysed by 3-oxoacyl-[acyl-carrier protein] reductase: LMLG_1731, LMLG_2050, LMLG_3025.
27. (3R)-3-Hydroxypalmitoyl-[acyl-carrier protein] <=> trans-Hexadec-2-enoyl-[acp]. (3R)-3-Hydroxypalmitoyl-[acyl-carrier protein] <=> trans-Hexadec-2-enoyl-[acp] + H2O (R04544, EC 4.2.1.59). Catalysed by 3-hydroxyacyl-[acyl-carrier-protein] dehydratase: LMLG_1877.
28. trans-Hexadec-2-enoyl-[acp] <=> Hexadecanoyl-[acp]. Hexadecanoyl-[acp] + NAD+ <=> trans-Hexadec-2-enoyl-[acp] + NADH + H+ (R04969, EC 1.3.1.9). Catalysed by enoyl-[acyl-carrier protein] reductase I: LMLG_2712; enoyl-[acyl-carrier protein] reductase II: LMLG_1658. Alternatively: Hexadecanoyl-[acp] + NADP+ <=> trans-Hexadec-2-enoyl-[acp] + NADPH + H+ (R04970, EC 1.3.1.10, 1.3.1.104). Catalysed by enoyl-[acyl-carrier protein] reductase I: LMLG_2712; enoyl-[acyl-carrier protein] reductase III: LMLG_1553.

## Reaction sequence 2
1. Uroporphyrinogen III <=> Precorrin 2. 2 S-Adenosyl-L-methionine + Uroporphyrinogen III <=> 2 S-Adenosyl-L-homocysteine + Precorrin 2 (R03194, EC 2.1.1.107). Catalysed by uroporphyrinogen III methyltransferase / synthase: LMLG_1059.
2. Precorrin 2 <=> Sirohydrochlorin. Precorrin 2 + NAD+ <=> Sirohydrochlorin + NADH + H+ (R03947, EC 1.3.1.76). Catalysed by precorrin-2 dehydrogenase: LMLG_2812.
3. Sirohydrochlorin <=> Cobalt-sirohydrochlorin. Sirohydrochlorin + Cobalt ion <=> Cobalt-sirohydrochlorin + 2 H+ (R05807, EC 4.99.1.3). Catalysed by sirohydrochlorin cobaltochelatase: LMLG_1058.
4. Cobalt-sirohydrochlorin <=> Cobalt-factor III. Cobalt-sirohydrochlorin + S-Adenosyl-L-methionine <=> Cobalt-factor III + S-Adenosyl-L-homocysteine (R05808, EC 2.1.1.151). Catalysed by precorrin-2/cobalt-factor-2 C20-methyltransferase: LMLG_1057.
5. Cobalt-factor III <=> Cobalt-precorrin 4. S-Adenosyl-L-methionine + Cobalt-factor III + Reduced acceptor <=> S-Adenosyl-L-homocysteine + Cobalt-precorrin 4 + Acceptor (R11580, EC 2.1.1.272). Catalysed by precorrin-3B C17-methyltransferase / cobalt-factor III methyltransferase: LMLG_2966.
6. Cobalt-precorrin 4 <=> Cobalt-precorrin 5A. Cobalt-precorrin 4 + S-Adenosyl-L-methionine <=> Cobalt-precorrin 5A + S-Adenosyl-L-homocysteine (R05810, EC 2.1.1.271). Catalysed by precorrin-4/cobalt-precorrin-4 C11-methyltransferase: LMLG_1064.
7. Cobalt-precorrin 5A <=> Cobalt-precorrin 5B. Cobalt-precorrin 5A + H2O <=> Cobalt-precorrin 5B + Acetaldehyde (R07772, EC 3.7.1.12). Catalysed by cobalt-precorrin 5A hydrolase: LMLG_1063.
8. Cobalt-precorrin 5B <=> Cobalt-precorrin 6. Cobalt-precorrin 5B + S-Adenosyl-L-methionine <=> Cobalt-precorrin 6 + S-Adenosyl-L-homocysteine (R07773, EC 2.1.1.195). Catalysed by cobalt-precorrin-5B (C1)-methyltransferase: LMLG_1067.
9. Cobalt-precorrin 6 <=> Cobalt-dihydro-precorrin 6. Cobalt-precorrin 6 + NADH + H+ <=> Cobalt-dihydro-precorrin 6 + NAD+ (R05812, EC 1.3.1.106). Catalysed by precorrin-6A/cobalt-precorrin-6A reductase: LMLG_1060.
10. Cobalt-dihydro-precorrin 6 <=> Cobalt-precorrin 7. Cobalt-dihydro-precorrin 6 + S-Adenosyl-L-methionine <=> Cobalt-precorrin 7 + S-Adenosyl-L-homocysteine + CO2 (R07774, EC 2.1.1.196). Catalysed by cobalt-precorrin-6B (C15)-methyltransferase: LMLG_1065.
11. Cobalt-precorrin 7 <=> Cobalt-precorrin 8. Cobalt-precorrin 7 + S-Adenosyl-L-methionine <=> Cobalt-precorrin 8 + S-Adenosyl-L-homocysteine (R07775, EC 2.1.1.289). Catalysed by cobalt-precorrin-7 (C5)-methyltransferase: LMLG_1066.
12. Cobalt-precorrin 8 <=> Cobyrinate (R05814, EC 5.4.99.60). Catalysed by precorrin-8X/cobalt-precorrin-8 methylmutase: LMLG_1068.
13. Cobyrinate <=> Cob(II)yrinate a,c diamide. Cobyrinate + 2 L-Glutamine + 2 ATP + 2 H2O <=> Cob(II)yrinate a,c diamide + 2 L-Glutamate + 2 ADP + 2 Orthophosphate (R05815, EC 6.3.5.11). Catalysed by cobyrinic acid a,c-diamide synthase: LMLG_1070.

## Reaction sequence 3
1. beta-D-Glucose 6-phosphate <=> D-Glucono-1,5-lactone 6-phosphate. beta-D-Glucose 6-phosphate + NADP+ <=> D-Glucono-1,5-lactone 6-phosphate + NADPH + H+ (R02736, EC 1.1.1.363, 1.1.1.49). Catalysed by glucose-6-phosphate 1-dehydrogenase: LMLG_0453. Alternatively: beta-D-Glucose 6-phosphate + NAD+ <=> D-Glucono-1,5-lactone 6-phosphate + NADH + H+ (R10907, EC 1.1.1.363). Catalysed by glucose-6-phosphate 1-dehydrogenase: LMLG_0453.
2. D-Glucono-1,5-lactone 6-phosphate <=> 6-Phospho-D-gluconate. D-Glucono-1,5-lactone 6-phosphate + H2O <=> 6-Phospho-D-gluconate (R02035, EC 3.1.1.31). Catalysed by 6-phosphogluconolactonase: LMLG_0522.
3. 6-Phospho-D-gluconate <=> D-Ribulose 5-phosphate. 6-Phospho-D-gluconate + NADP+ <=> D-Ribulose 5-phosphate + CO2 + NADPH + H+ (R01528, EC 1.1.1.44). Catalysed by 6-phosphogluconate dehydrogenase: LMLG_1964. Alternatively: 6-Phospho-D-gluconate + NAD+ <=> D-Ribulose 5-phosphate + CO2 + NADH + H+ (R10221, EC 1.1.1.343). Catalysed by 6-phosphogluconate dehydrogenase: LMLG_1964.
4. D-Ribulose 5-phosphate <=> D-Xylulose 5-phosphate (R01529, EC 5.1.3.1). Catalysed by ribulose-phosphate 3-epimerase: LMLG_1280, LMLG_1282, LMLG_1570, LMLG_2061, LMLG_2443, LMLG_2449.
5. From the product of step 3: D-Ribulose 5-phosphate <=> D-Ribose 5-phosphate. D-Ribose 5-phosphate <=> D-Ribulose 5-phosphate (R01056, EC 5.3.1.6). Catalysed by ribose 5-phosphate isomerase A: LMLG_2706; ribose 5-phosphate isomerase B: LMLG_0704, LMLG_1283, LMLG_1297, LMLG_1571, LMLG_2450.
6. D-Ribose 5-phosphate + D-Xylulose 5-phosphate <=> Sedoheptulose 7-phosphate + D-Glyceraldehyde 3-phosphate. Sedoheptulose 7-phosphate + D-Glyceraldehyde 3-phosphate <=> D-Ribose 5-phosphate + D-Xylulose 5-phosphate (R01641, EC 2.2.1.1). Catalysed by transketolase: LMLG_0707, LMLG_1281, LMLG_2356, LMLG_2357, LMLG_2681.
7. Sedoheptulose 7-phosphate + D-Glyceraldehyde 3-phosphate <=> D-Erythrose 4-phosphate + D-Fructose 6-phosphate (R08575, EC 2.2.1.2). Catalysed by transaldolase: LMLG_0282, LMLG_0706.
8. D-Erythrose 4-phosphate + D-Xylulose 5-phosphate <=> D-Fructose 6-phosphate + D-Glyceraldehyde 3-phosphate. D-Fructose 6-phosphate + D-Glyceraldehyde 3-phosphate <=> D-Erythrose 4-phosphate + D-Xylulose 5-phosphate (R01067, EC 2.2.1.1). Catalysed by transketolase: LMLG_0707, LMLG_1281, LMLG_2356, LMLG_2357, LMLG_2681.
9. D-Fructose 6-phosphate <=> alpha-D-Glucose 6-phosphate. alpha-D-Glucose 6-phosphate <=> D-Fructose 6-phosphate (R13199, EC 5.3.1.9). Catalysed by glucose-6-phosphate isomerase: LMLG_2664.
10. alpha-D-Glucose 6-phosphate <=> beta-D-Glucose 6-phosphate (R02739, EC 5.3.1.9). Catalysed by glucose-6-phosphate isomerase: LMLG_2664.

## Reaction sequence 4
1. Pyruvate <=> (S)-2-Acetolactate. (S)-2-Acetolactate + CO2 <=> 2 Pyruvate (R00226, EC 2.2.1.6). Catalysed by acetolactate synthase I/II/III large subunit: LMLG_0425, LMLG_0447; acetolactate synthase I/III small subunit: LMLG_0446.
2. (S)-2-Acetolactate <=> 3-Hydroxy-3-methyl-2-oxobutanoic acid (R05071, EC 1.1.1.86). Catalysed by ketol-acid reductoisomerase: LMLG_0445.
3. 3-Hydroxy-3-methyl-2-oxobutanoic acid => (R)-2,3-Dihydroxy-3-methylbutanoate. (R)-2,3-Dihydroxy-3-methylbutanoate + NADP+ <=> 3-Hydroxy-3-methyl-2-oxobutanoic acid + NADPH + H+ (R04440, EC 1.1.1.86). Catalysed by ketol-acid reductoisomerase: LMLG_0445.
  Alternative to steps 2-3: (S)-2-Acetolactate => (R)-2,3-Dihydroxy-3-methylbutanoate. (R)-2,3-Dihydroxy-3-methylbutanoate + NADP+ <=> (S)-2-Acetolactate + NADPH + H+ (R04439, EC 1.1.1.86). Catalysed by ketol-acid reductoisomerase: LMLG_0445.
4. (R)-2,3-Dihydroxy-3-methylbutanoate <=> 3-Methyl-2-oxobutanoic acid. (R)-2,3-Dihydroxy-3-methylbutanoate <=> 3-Methyl-2-oxobutanoic acid + H2O (R04441, EC 4.2.1.9). Catalysed by dihydroxy-acid dehydratase: LMLG_0448.
5. 3-Methyl-2-oxobutanoic acid <=> L-Valine. L-Valine + 2-Oxoglutarate <=> 3-Methyl-2-oxobutanoic acid + L-Glutamate (R01214, EC 2.6.1.42). Catalysed by branched-chain amino acid aminotransferase: LMLG_2703.
6. New starting compound: 2-Oxobutanoate <=> (S)-2-Aceto-2-hydroxybutanoate. Pyruvate + 2-Oxobutanoate <=> (S)-2-Aceto-2-hydroxybutanoate + CO2 (R08648, EC 2.2.1.6). Catalysed by acetolactate synthase I/II/III large subunit: LMLG_0425, LMLG_0447; acetolactate synthase I/III small subunit: LMLG_0446.
7. (S)-2-Aceto-2-hydroxybutanoate <=> (R)-3-Hydroxy-3-methyl-2-oxopentanoate (R05069, EC 1.1.1.86). Catalysed by ketol-acid reductoisomerase: LMLG_0445.
8. (R)-3-Hydroxy-3-methyl-2-oxopentanoate => (R)-2,3-Dihydroxy-3-methylpentanoate. (R)-2,3-Dihydroxy-3-methylpentanoate + NADP+ <=> (R)-3-Hydroxy-3-methyl-2-oxopentanoate + NADPH + H+ (R05068, EC 1.1.1.86). Catalysed by ketol-acid reductoisomerase: LMLG_0445.
9. (R)-2,3-Dihydroxy-3-methylpentanoate <=> (S)-3-Methyl-2-oxopentanoic acid. (R)-2,3-Dihydroxy-3-methylpentanoate <=> (S)-3-Methyl-2-oxopentanoic acid + H2O (R05070, EC 4.2.1.9). Catalysed by dihydroxy-acid dehydratase: LMLG_0448.
10. (S)-3-Methyl-2-oxopentanoic acid <=> L-Isoleucine. L-Isoleucine + 2-Oxoglutarate <=> (S)-3-Methyl-2-oxopentanoic acid + L-Glutamate (R02199, EC 2.6.1.42). Catalysed by branched-chain amino acid aminotransferase: LMLG_2703.

## Reaction sequence 5
1. 5-Phospho-alpha-D-ribose 1-diphosphate + L-Glutamine <=> 5-Phosphoribosylamine. 5-Phosphoribosylamine + Diphosphate + L-Glutamate <=> L-Glutamine + 5-Phospho-alpha-D-ribose 1-diphosphate + H2O (R01072, EC 2.4.2.14). Catalysed by amidophosphoribosyltransferase: LMLG_1469.
2. 5-Phosphoribosylamine <=> 5'-Phosphoribosylglycinamide. ATP + 5-Phosphoribosylamine + Glycine <=> ADP + Orthophosphate + 5'-Phosphoribosylglycinamide (R04144, EC 6.3.4.13). Catalysed by phosphoribosylamine---glycine ligase: LMLG_1473.
3. 5'-Phosphoribosylglycinamide <=> 5'-Phosphoribosyl-N-formylglycinamide. 10-Formyltetrahydrofolate + 5'-Phosphoribosylglycinamide <=> Tetrahydrofolate + 5'-Phosphoribosyl-N-formylglycinamide (R04325, EC 2.1.2.2). Catalysed by phosphoribosylglycinamide formyltransferase 1: LMLG_1471.
4. 5'-Phosphoribosyl-N-formylglycinamide <=> 2-(Formamido)-N1-(5'-phosphoribosyl)acetamidine. ATP + 5'-Phosphoribosyl-N-formylglycinamide + L-Glutamine + H2O <=> ADP + Orthophosphate + 2-(Formamido)-N1-(5'-phosphoribosyl)acetamidine + L-Glutamate (R04463, EC 6.3.5.3). Catalysed by phosphoribosylformylglycinamidine synthase subunit PurS: LMLG_1466; phosphoribosylformylglycinamidine synthase subunit PurQ / glutaminase: LMLG_1467; phosphoribosylformylglycinamidine synthase subunit PurL: LMLG_1468.
5. 2-(Formamido)-N1-(5'-phosphoribosyl)acetamidine <=> Aminoimidazole ribotide. ATP + 2-(Formamido)-N1-(5'-phosphoribosyl)acetamidine <=> ADP + Orthophosphate + Aminoimidazole ribotide (R04208, EC 6.3.3.1). Catalysed by phosphoribosylformylglycinamidine cyclo-ligase: LMLG_1470.
6. Aminoimidazole ribotide <=> 5-Carboxyamino-1-(5-phospho-D-ribosyl)imidazole. ATP + Aminoimidazole ribotide + HCO3- <=> ADP + Orthophosphate + 5-Carboxyamino-1-(5-phospho-D-ribosyl)imidazole (R07404, EC 6.3.4.18). Catalysed by 5-(carboxyamino)imidazole ribonucleotide synthase: LMLG_1463.
7. 5-Carboxyamino-1-(5-phospho-D-ribosyl)imidazole <=> 1-(5-Phospho-D-ribosyl)-5-amino-4-imidazolecarboxylate (R07405, EC 5.4.99.18). Catalysed by 5-(carboxyamino)imidazole ribonucleotide mutase: LMLG_1462.
8. 1-(5-Phospho-D-ribosyl)-5-amino-4-imidazolecarboxylate <=> 1-(5'-Phosphoribosyl)-5-amino-4-(N-succinocarboxamide)-imidazole. ATP + 1-(5-Phospho-D-ribosyl)-5-amino-4-imidazolecarboxylate + L-Aspartate <=> ADP + Orthophosphate + 1-(5'-Phosphoribosyl)-5-amino-4-(N-succinocarboxamide)-imidazole (R04591, EC 6.3.2.6). Catalysed by phosphoribosylaminoimidazole-succinocarboxamide synthase: LMLG_1465.
9. 1-(5'-Phosphoribosyl)-5-amino-4-(N-succinocarboxamide)-imidazole <=> 1-(5'-Phosphoribosyl)-5-amino-4-imidazolecarboxamide. 1-(5'-Phosphoribosyl)-5-amino-4-(N-succinocarboxamide)-imidazole <=> Fumarate + 1-(5'-Phosphoribosyl)-5-amino-4-imidazolecarboxamide (R04559, EC 4.3.2.2). Catalysed by adenylosuccinate lyase: LMLG_1464.
10. 1-(5'-Phosphoribosyl)-5-amino-4-imidazolecarboxamide <=> 1-(5'-Phosphoribosyl)-5-formamido-4-imidazolecarboxamide. 10-Formyltetrahydrofolate + 1-(5'-Phosphoribosyl)-5-amino-4-imidazolecarboxamide <=> Tetrahydrofolate + 1-(5'-Phosphoribosyl)-5-formamido-4-imidazolecarboxamide (R04560, EC 2.1.2.3). Catalysed by phosphoribosylaminoimidazolecarboxamide formyltransferase / IMP cyclohydrolase: LMLG_1472.
11. 1-(5'-Phosphoribosyl)-5-formamido-4-imidazolecarboxamide <=> IMP. IMP + H2O <=> 1-(5'-Phosphoribosyl)-5-formamido-4-imidazolecarboxamide (R01127, EC 3.5.4.10). Catalysed by phosphoribosylaminoimidazolecarboxamide formyltransferase / IMP cyclohydrolase: LMLG_1472.

## Reaction sequence 6
1. 5-Phospho-alpha-D-ribose 1-diphosphate <=> 1-(5-Phospho-D-ribosyl)-ATP. 1-(5-Phospho-D-ribosyl)-ATP + Diphosphate <=> ATP + 5-Phospho-alpha-D-ribose 1-diphosphate (R01071, EC 2.4.2.17). Catalysed by ATP phosphoribosyltransferase: LMLG_0532; ATP phosphoribosyltransferase regulatory subunit: LMLG_0533.
2. 1-(5-Phospho-D-ribosyl)-ATP <=> Phosphoribosyl-AMP. 1-(5-Phospho-D-ribosyl)-ATP + H2O <=> Phosphoribosyl-AMP + Diphosphate (R04035, EC 3.6.1.31). Catalysed by phosphoribosyl-ATP pyrophosphohydrolase: LMLG_0525.
3. Phosphoribosyl-AMP <=> 5-(5-Phospho-D-ribosylaminoformimino)-1-(5-phosphoribosyl)-imidazole-4-carboxamide. Phosphoribosyl-AMP + H2O <=> 5-(5-Phospho-D-ribosylaminoformimino)-1-(5-phosphoribosyl)-imidazole-4-carboxamide (R04037, EC 3.5.4.19). Catalysed by phosphoribosyl-AMP cyclohydrolase: LMLG_0526.
4. 5-(5-Phospho-D-ribosylaminoformimino)-1-(5-phosphoribosyl)-imidazole-4-carboxamide <=> N-(5'-Phospho-D-1'-ribulosylformimino)-5-amino-1-(5''-phospho-D-ribosyl)-4-imidazolecarboxamide (R04640, EC 5.3.1.16). Catalysed by phosphoribosylformimino-5-aminoimidazole carboxamide ribotide isomerase: LMLG_0528.
5. N-(5'-Phospho-D-1'-ribulosylformimino)-5-amino-1-(5''-phospho-D-ribosyl)-4-imidazolecarboxamide <=> D-erythro-1-(Imidazol-4-yl)glycerol 3-phosphate. N-(5'-Phospho-D-1'-ribulosylformimino)-5-amino-1-(5''-phospho-D-ribosyl)-4-imidazolecarboxamide + L-Glutamine <=> D-erythro-1-(Imidazol-4-yl)glycerol 3-phosphate + 1-(5'-Phosphoribosyl)-5-amino-4-imidazolecarboxamide + L-Glutamate (R04558, EC 4.3.2.10). Catalysed by imidazole glycerol-phosphate synthase subunit HisF: LMLG_0527; imidazole glycerol-phosphate synthase subunit HisH: LMLG_0529.
6. D-erythro-1-(Imidazol-4-yl)glycerol 3-phosphate <=> 3-(Imidazol-4-yl)-2-oxopropyl phosphate. D-erythro-1-(Imidazol-4-yl)glycerol 3-phosphate <=> 3-(Imidazol-4-yl)-2-oxopropyl phosphate + H2O (R03457, EC 4.2.1.19). Catalysed by imidazoleglycerol-phosphate dehydratase: LMLG_0530.
7. 3-(Imidazol-4-yl)-2-oxopropyl phosphate <=> L-Histidinol phosphate. L-Histidinol phosphate + 2-Oxoglutarate <=> 3-(Imidazol-4-yl)-2-oxopropyl phosphate + L-Glutamate (R03243, EC 2.6.1.9). Catalysed by histidinol-phosphate aminotransferase: LMLG_2908.
8. L-Histidinol phosphate <=> L-Histidinol. L-Histidinol phosphate + H2O <=> L-Histidinol + Orthophosphate (R03013, EC 3.1.3.15). Catalysed by histidinol-phosphatase (PHP family): LMLG_0534.
9. L-Histidinol <=> L-Histidinal. L-Histidinol + NAD+ <=> L-Histidinal + NADH + H+ (R03012, EC 1.1.1.23). Catalysed by histidinol dehydrogenase: LMLG_0531.
10. L-Histidinal <=> L-Histidine. L-Histidinal + H2O + NAD+ <=> L-Histidine + NADH + H+ (R01163, EC 1.1.1.23). Catalysed by histidinol dehydrogenase: LMLG_0531.

## Reaction sequence 7
1. alpha-D-Glucose <=> alpha-D-Glucose 6-phosphate. ATP + alpha-D-Glucose <=> ADP + alpha-D-Glucose 6-phosphate (R01786, EC 2.7.1.2). Catalysed by glucokinase: LMLG_1922.
2. alpha-D-Glucose 6-phosphate <=> D-Fructose 6-phosphate. Reaction R13199 (LMLG_2664), as in step 9 of reaction sequence 3.
3. D-Fructose 6-phosphate <=> D-Fructose 1,6-bisphosphate. ATP + D-Fructose 6-phosphate <=> ADP + D-Fructose 1,6-bisphosphate (R00756, EC 2.7.1.11). Catalysed by 6-phosphofructokinase 1: LMLG_1758.
4. D-Fructose 1,6-bisphosphate <=> Glycerone phosphate + D-Glyceraldehyde 3-phosphate (R01068, EC 4.1.2.13). Catalysed by fructose-bisphosphate aldolase, class II: LMLG_2217, LMLG_2218, LMLG_2630.
5. Glycerone phosphate <=> D-Glyceraldehyde 3-phosphate. D-Glyceraldehyde 3-phosphate <=> Glycerone phosphate (R01015, EC 5.3.1.1). Catalysed by triosephosphate isomerase (TIM): LMLG_0703, LMLG_2113.
6. D-Glyceraldehyde 3-phosphate <=> 3-Phospho-D-glyceroyl phosphate. D-Glyceraldehyde 3-phosphate + Orthophosphate + NAD+ <=> 3-Phospho-D-glyceroyl phosphate + NADH + H+ (R01061, EC 1.2.1.12). Catalysed by glyceraldehyde 3-phosphate dehydrogenase (phosphorylating): LMLG_2111.
7. 3-Phospho-D-glyceroyl phosphate <=> 3-Phospho-D-glycerate. ATP + 3-Phospho-D-glycerate <=> ADP + 3-Phospho-D-glyceroyl phosphate (R01512, EC 2.7.2.3). Catalysed by phosphoglycerate kinase: LMLG_2112.
8. 3-Phospho-D-glycerate <=> 2-Phospho-D-glycerate. 2-Phospho-D-glycerate <=> 3-Phospho-D-glycerate (R01518, EC 5.4.2.11, 5.4.2.12). Catalysed by 2,3-bisphosphoglycerate-dependent phosphoglycerate mutase: LMLG_0860; 2,3-bisphosphoglycerate-independent phosphoglycerate mutase: LMLG_2114.
9. 2-Phospho-D-glycerate <=> Phosphoenolpyruvate. 2-Phospho-D-glycerate <=> Phosphoenolpyruvate + H2O (R00658, EC 4.2.1.11). Catalysed by enolase 1/2/3: LMLG_2115.
10. Phosphoenolpyruvate <=> Pyruvate. ATP + Pyruvate <=> ADP + Phosphoenolpyruvate (R00200, EC 2.7.1.40). Catalysed by pyruvate kinase: LMLG_1759.

## Reaction sequence 8
1. L-Aspartate <=> 4-Phospho-L-aspartate. ATP + L-Aspartate <=> ADP + 4-Phospho-L-aspartate (R00480, EC 2.7.2.4). Catalysed by aspartate kinase: LMLG_1023, LMLG_1688, LMLG_2657.
2. 4-Phospho-L-aspartate <=> L-Aspartate 4-semialdehyde. L-Aspartate 4-semialdehyde + Orthophosphate + NADP+ <=> 4-Phospho-L-aspartate + NADPH + H+ (R02291, EC 1.2.1.11). Catalysed by aspartate-semialdehyde dehydrogenase: LMLG_1687.
3. L-Aspartate 4-semialdehyde <=> (2S,4S)-4-Hydroxy-2,3,4,5-tetrahydrodipicolinate. L-Aspartate 4-semialdehyde + Pyruvate <=> (2S,4S)-4-Hydroxy-2,3,4,5-tetrahydrodipicolinate + H2O (R10147, EC 4.3.3.7). Catalysed by 4-hydroxy-tetrahydrodipicolinate synthase: LMLG_1689.
4. (2S,4S)-4-Hydroxy-2,3,4,5-tetrahydrodipicolinate <=> 2,3,4,5-Tetrahydrodipicolinate. 2,3,4,5-Tetrahydrodipicolinate + NAD+ + H2O <=> (2S,4S)-4-Hydroxy-2,3,4,5-tetrahydrodipicolinate + NADH + H+ (R04198, EC 1.17.1.8). Catalysed by 4-hydroxy-tetrahydrodipicolinate reductase: LMLG_2281. Alternatively: 2,3,4,5-Tetrahydrodipicolinate + NADP+ + H2O <=> (2S,4S)-4-Hydroxy-2,3,4,5-tetrahydrodipicolinate + NADPH + H+ (R04199, EC 1.17.1.8). Catalysed by 4-hydroxy-tetrahydrodipicolinate reductase: LMLG_2281.
5. 2,3,4,5-Tetrahydrodipicolinate <=> N-Acetyl-L-2-amino-6-oxopimelate. 2,3,4,5-Tetrahydrodipicolinate + Acetyl-CoA + H2O <=> N-Acetyl-L-2-amino-6-oxopimelate + CoA (R04364, EC 2.3.1.89). Catalysed by tetrahydrodipicolinate N-acetyltransferase: LMLG_2799.
6. N-Acetyl-L-2-amino-6-oxopimelate <=> N6-Acetyl-LL-2,6-diaminoheptanedioate. N6-Acetyl-LL-2,6-diaminoheptanedioate + 2-Oxoglutarate <=> N-Acetyl-L-2-amino-6-oxopimelate + L-Glutamate (R04467, EC 2.6.1.-). Catalysed by aminotransferase: LMLG_2804.
7. N6-Acetyl-LL-2,6-diaminoheptanedioate <=> LL-2,6-Diaminoheptanedioate. N6-Acetyl-LL-2,6-diaminoheptanedioate + H2O <=> Acetate + LL-2,6-Diaminoheptanedioate (R02733, EC 3.5.1.47). Catalysed by N-acetyldiaminopimelate deacetylase: LMLG_2798.
8. LL-2,6-Diaminoheptanedioate <=> meso-2,6-Diaminoheptanedioate (R02735, EC 5.1.1.7). Catalysed by diaminopimelate epimerase: LMLG_0413.
9. meso-2,6-Diaminoheptanedioate <=> L-Lysine. meso-2,6-Diaminoheptanedioate <=> L-Lysine + CO2 (R00451, EC 4.1.1.20). Catalysed by diaminopimelate decarboxylase: LMLG_0479.

## Reaction sequence 9 (genes listed for only part of it)
1. L-Aspartate <=> 4-Phospho-L-aspartate. Reaction R00480 (LMLG_1023, LMLG_1688, LMLG_2657), as in step 1 of reaction sequence 8.
2. 4-Phospho-L-aspartate <=> L-Aspartate 4-semialdehyde. Reaction R02291 (LMLG_1687), as in step 2 of reaction sequence 8.
3. L-Aspartate 4-semialdehyde <=> L-Homoserine. L-Homoserine + NAD+ <=> L-Aspartate 4-semialdehyde + NADH + H+ (R01773, EC 1.1.1.3). Catalysed by homoserine dehydrogenase: LMLG_2766. Alternatively: L-Homoserine + NADP+ <=> L-Aspartate 4-semialdehyde + NADPH + H+ (R01775, EC 1.1.1.3). Catalysed by homoserine dehydrogenase: LMLG_2766.
4. L-Homoserine <=> O-Succinyl-L-homoserine. Succinyl-CoA + L-Homoserine <=> CoA + O-Succinyl-L-homoserine (R01777, EC 2.3.1.46). Catalysed by homoserine O-acetyltransferase/O-succinyltransferase: LMLG_0558.
5. O-Succinyl-L-homoserine <=> L-Cystathionine. O-Succinyl-L-homoserine + L-Cysteine <=> L-Cystathionine + Succinate (R03260, EC 2.5.1.48). Catalysed by cystathionine gamma-synthase: LMLG_1205.
6. From the product of step 3: L-Homoserine <=> O-Phospho-L-homoserine. ATP + L-Homoserine <=> ADP + O-Phospho-L-homoserine (R01771, EC 2.7.1.39). Catalysed by homoserine kinase: LMLG_2768.
7. O-Phospho-L-homoserine <=> L-Cystathionine. Reaction R13363. No gene is listed for this step.
8. L-Cystathionine <=> L-Homocysteine. L-Cystathionine + H2O <=> L-Homocysteine + Ammonia + Pyruvate (R01286, EC 4.4.1.13). Catalysed by cysteine-S-conjugate beta-lyase: LMLG_1204; cysteine-S-conjugate beta-lyase: LMLG_2661.

This pathway is Metabolic pathways - Listeria monocytogenes Finland 1998.
KEGG pathway lms01100
Class: Pathway map
